One subsystem of AGORA2 Roseburia inulinivorans DSM 16841, a genome-scale metabolic model of Roseburia inulinivorans DSM 16841, version 2.01: 5 reactions and 6 genes.

1. Erythrose 4-phosphate dehydrogenase, EC 1.2.1.72
   D-Erythrose 4-phosphate + Water + Nicotinamide adenine dinucleotide <=> 4-Phospho-D-erythronate + 2 proton + Nicotinamide adenine dinucleotide - reduced  (cytosol)
   Genes: 622312.4.2112.peg

2. Erythronate 4-phosphate (4per) dehydrogenase, EC 1.1.1.290
   4-Phospho-D-erythronate + Nicotinamide adenine dinucleotide <=> proton + Nicotinamide adenine dinucleotide - reduced + 2-Oxo-3-hydroxy-4-phosphobutanoate  (cytosol)
   Genes: 622312.4.2537_4.peg or 622312.4.3610_4.peg or 622312.4.479_4.peg

3. O-Phospho-4-hydroxy-L-threonine:2-oxoglutarate aminotransferase, EC 2.6.1.52
   L-glutamate + 2-Oxo-3-hydroxy-4-phosphobutanoate <=> 2-Oxoglutarate + O-Phospho-4-hydroxy-L-threonine  (cytosol)
   Genes: 622312.4.2538.peg

4. 4-Hydroxy-L-threonine synthase, EC 4.2.3.1
   Water + O-Phospho-4-hydroxy-L-threonine => 4-Hydroxy-L-threonine + hydrogenphosphate  (cytosol)
   Genes: 622312.4.peg.3437

5. Pyridoxal Kinase, EC 2.7.1.35
   ATP + Pyridoxal => ADP + proton + Pyridoxal 5-phosphate  (cytosol)

Subsystem: Vitamin B6 metabolism